A KEGG organism pathway
Organism: Geobacillus sp. C56-T3 (Prokaryotes > Bacteria > Bacilli > Geobacillus)
The steps and any description are KEGG's general ones. This genome's genes are matched to them by orthology.

[Reactions]
* 2-Oxo-3-hydroxy-4-phosphobutanoate <=> O-Phospho-4-hydroxy-L-threonine. O-Phospho-4-hydroxy-L-threonine + 2-Oxoglutarate <=> 2-Oxo-3-hydroxy-4-phosphobutanoate + L-Glutamate (R05085, EC 2.6.1.52). Catalysed by phosphoserine aminotransferase: GC56T3_2911.
* D-Ribose 5-phosphate + D-Glyceraldehyde 3-phosphate + L-Glutamine => Pyridoxal phosphate. D-Ribose 5-phosphate + D-Glyceraldehyde 3-phosphate + L-Glutamine <=> Pyridoxal phosphate + L-Glutamate + 3 H2O + Orthophosphate (R10089, EC 4.3.3.6). Catalysed by pyridoxal 5'-phosphate synthase pdxS subunit: GC56T3_0011; pyridoxal 5'-phosphate synthase pdxT subunit: GC56T3_0012.
* O-Phospho-4-hydroxy-L-threonine => 4-Hydroxy-L-threonine. O-Phospho-4-hydroxy-L-threonine + H2O <=> 4-Hydroxy-L-threonine + Orthophosphate (R05086, EC 4.2.3.1). Catalysed by threonine synthase: GC56T3_0542, GC56T3_1778.
* Pyridoxal => Pyridoxal phosphate. ATP + Pyridoxal <=> ADP + Pyridoxal phosphate (R00174, EC 2.7.1.35). Catalysed by pyridoxine kinase: GC56T3_3430.
* Pyridoxine => Pyridoxine phosphate. ATP + Pyridoxine <=> ADP + Pyridoxine phosphate (R01909, EC 2.7.1.35). Catalysed by pyridoxine kinase: GC56T3_3430.
* Pyridoxamine => Pyridoxamine phosphate. ATP + Pyridoxamine <=> ADP + Pyridoxamine phosphate (R02493, EC 2.7.1.35). Catalysed by pyridoxine kinase: GC56T3_3430.

The pathway described above: Vitamin B6 metabolism - Geobacillus sp. C56-T3
KEGG pathway gct00750
Class: Metabolism > Metabolism of cofactors and vitamins

[Modules complete in this genome]
* Pyridoxal phosphate biosynthesis, R5P + glyceraldehyde-3P + glutamine => pyridoxal-P (M00916)
